One subsystem of AGORA2 Staphylococcus aureus B40950, a genome-scale metabolic model of Staphylococcus aureus B40950, version 2.01: 5 reactions and 5 genes.

1. Hydroxymethylglutaryl CoA synthase, EC 2.3.3.10
   Coenzyme A + proton + Hydroxymethylglutaryl-CoA ⇌ Acetoacetyl-CoA + Acetyl-CoA + Water  (cytosol)
   Genes: U1I_RS16255

2. Mevalonate Kinase (ATP) Cytosol
   ATP + (R)-mevalonate → (R)-5-phosphonatomevalonate(3-) + ADP + proton  (cytosol)
   Genes: U1I_RS06575

3. Phosphomevalonate Kinase, Cytosol
   (R)-5-phosphonatomevalonate(3-) + ATP → (R)-5-Diphosphomevalonate + ADP  (cytosol)
   Genes: U1I_RS06585

4. Diphosphomevalonate Decarboxylase, Cytosol
   (R)-5-Diphosphomevalonate + ATP → ADP + Carbon dioxide + Isopentenyl diphosphate + hydrogenphosphate  (cytosol)
   Genes: U1I_RS06580

5. Isopentenyl-Diphosphate D-Isomerase, EC 5.3.3.2
   Isopentenyl diphosphate ⇌ Dimethylallyl diphosphate  (cytosol)
   Genes: U1I_RS15280

Subsystem: Squalene and cholesterol synthesis